One subsystem of 562.0 (lanl/friendlyNets), a genome-scale metabolic model of Escherichia coli: 25 reactions and 25 genes.
The model file names no subsystems; reactions are grouped by the subsystem or pathway that their identifiers have in BiGG, VMH, KEGG or MetaCyc, so a group may be only a fragment of its pathway.

1. ATP:D-ribulose 5-phosphotransferase, EC 2.7.1.16, 2.7.1.47
   D-Ribulose + ATP => ADP + H+ + D-Ribulose5-phosphate  (cytosol)
   Genes: MCZ6948060.1

2. 5-Dehydro-4-deoxy-D-glucuronate ketol-isomerase, EC 5.3.1.17
   5-Dehydro-4-deoxy-D-glucuronate <=> 2,5-Diketo-3-deoxy-D-gluconate  (cytosol)
   Genes: MCZ6946435.1

3. 2-Dehydro-3-deoxy-D-gluconate:NAD+ 5-oxidoreductase, EC 1.1.1.125, 1.1.1.127
   2-keto-3-deoxygluconate + NAD <=> NADH + H+ + 2,5-Diketo-3-deoxy-D-gluconate  (cytosol)
   Genes: MCZ6946434.1

4. L-Arabinose aldose-ketose-isomerase, EC 5.3.1.4
   L-Arabinose <=> L-Ribulose  (cytosol)
   Genes: MCZ6948059.1

5. ATP:L-ribulose 5-phosphotransferase, EC 2.7.1.16
   ATP + L-Ribulose => ADP + H+ + L-ribulose-5-phosphate  (cytosol)
   Genes: MCZ6948060.1

6. L-ribulose-5-phosphate 4-epimerase, EC 5.1.3.4
   L-ribulose-5-phosphate <=> D-Xylulose5-phosphate  (cytosol)
   Genes: MCZ6948058.1

7. L-ribulose-5-phosphate 3-epimerase, EC 5.-.-.-, 5.1.3.1, 5.1.3.22
   L-ribulose-5-phosphate <=> L-Xylulose 5-phosphate  (cytosol)
   Genes: MCZ6947834.1 or MCZ6947207.1

8. D-xylose aldose-ketose-isomerase, EC 5.3.1.5
   Xylose <=> D-Lyxulose  (cytosol)
   Genes: MCZ6947190.1

9. ATP:D-xylulose 5-phosphotransferase, EC 2.7.1.17
   D-Lyxulose + ATP => D-Xylulose5-phosphate + ADP + H+  (cytosol)
   Genes: MCZ6947189.1

10. UTP:alpha-D-glucose-1-phosphate uridylyltransferase, EC 2.7.7.9
   UTP + Glucose-1-phosphate => PPi + UDP-glucose  (cytosol)
   Genes: MCZ6949269.1

11. UDP-glucose:NAD+ 6-oxidoreductase, EC 1.1.1.22
   UDP-glucose + H2O + 2 NAD <=> UDPglucuronate + 2 NADH + 3 H+  (cytosol)
   Genes: MCZ6945621.1

12. 3-Dehydro-L-gulonate:NADP+ 2-oxidoreductase, EC 1.1.1.130
   3-Dehydro-L-gulonate + NADP <=> 2,3-Dioxo-L-gulonate + NADPH + H+  (cytosol)
   Genes: MCZ6947200.1

13. 3-Dehydro-L-gulonate:NAD+ 2-oxidoreductase, EC 1.1.1.130
   NAD + 3-Dehydro-L-gulonate <=> NADH + H+ + 2,3-Dioxo-L-gulonate  (cytosol)
   Genes: MCZ6947200.1

14. ATP:3-dehydro-L-gulonate 6-phosphotransferase, EC 2.7.1.53
   ATP + 3-Dehydro-L-gulonate => ADP + H+ + 3-keto-L-gulonate-6-phosphate  (cytosol)
   Genes: MCZ6947205.1

15. 3-dehydro-L-gulonate-6-phosphate carboxy-lyase, EC 4.1.1.85
   3-keto-L-gulonate-6-phosphate + H+ => L-Xylulose 5-phosphate + CO2  (cytosol)
   Genes: MCZ6947206.1 or MCZ6947833.1

16. D-Galacturonate aldose-ketose-isomerase, EC 5.3.1.12
   D-Galacturonate <=> D-Tagaturonate  (cytosol)
   Genes: MCZ6946718.1

17. D-Altronate:NAD+ 3-oxidoreductase, EC 1.1.1.58
   D-Altronate + NAD <=> NADH + H+ + D-Tagaturonate  (cytosol)
   Genes: MCZ6945130.1

18. D-Galacturonate aldose-ketose-isomerase, EC 5.3.1.12
   galacturonate <=> D-Tagaturonate  (cytosol)
   Genes: MCZ6946718.1

19. ATP:L-xylulose 1-phosphotransferase, EC 2.7.1.5
   L-Lyxulose + ATP => L-Xylulose 1-phosphate + ADP + H+  (cytosol)
   Genes: MCZ6947551.1

20. D-altronate hydro-lyase (2-dehydro-3-deoxy-D-gluconate-forming), EC 4.2.1.7
   D-Altronate => H2O + 2-keto-3-deoxygluconate  (cytosol)
   Genes: MCZ6946717.1

21. ATP:L-xylulose 5-phosphotransferase, EC 2.7.1.53
   ATP + L-Lyxulose => ADP + H+ + L-Xylulose 5-phosphate  (cytosol)
   Genes: MCZ6947205.1

22. D-Mannonate:NAD+ 5-oxidoreductase, EC 1.1.1.57
   D-Mannonate + NAD <=> D-Fructuronate + NADH + H+  (cytosol)
   Genes: MCZ6945152.1 or MCZ6947919.1

23. D-glucuronate aldose-ketose-isomerase, EC 5.3.1.12
   Glucuronate <=> D-Fructuronate  (cytosol)
   Genes: MCZ6946718.1

24. D-mannonate hydro-lyase, EC 4.2.1.8
   D-Mannonate => H2O + 2-keto-3-deoxygluconate  (cytosol)
   Genes: MCZ6947615.1 or MCZ6947918.1 or MCZ6945157.1

25. L-lyxose aldose-ketose-isomerase, EC 5.3.1.-
   L-Lyxulose <=> L-Lyxose  (cytosol)
   Genes: MCZ6947550.1

Genes: MCZ6945621.1, MCZ6947189.1, MCZ6948058.1, MCZ6948060.1, MCZ6946435.1, MCZ6948059.1, MCZ6947190.1, MCZ6949269.1, MCZ6947206.1, MCZ6947833.1, MCZ6947200.1, MCZ6946434.1, MCZ6947205.1, MCZ6946718.1, MCZ6945130.1, MCZ6947551.1, MCZ6947834.1, MCZ6947207.1, MCZ6946717.1, MCZ6945152.1, MCZ6947919.1, MCZ6947615.1, MCZ6947918.1, MCZ6945157.1, MCZ6947550.1

Subsystem: Pentose and glucuronate interconversions